Peptide metabolism in Acidaminococcus sp. D21
Subsystem of AGORA 1.03 Acidaminococcus sp. D21, a genome-scale metabolic model of Acidaminococcus sp. D21. It holds 18 reactions and 3 genes.

1. Hydrolysis of L-alanyl-L-aspartate
   L-alanyl-L-aspartate + H2O ⇌ L-alanine + L-aspartate(1-)  (cytosol)
   Genes: 563191.3.peg.1885 or (563191.3.peg.207 and 563191.3.peg.408)

2. Hydrolysis of L-alanyl-L-glutamine
   L-alanyl-L-glutamine + H2O ⇌ L-alanine + L-glutamine  (cytosol)
   Genes: 563191.3.peg.1885 or (563191.3.peg.207 and 563191.3.peg.408)

3. Hydrolysis of L-alanyl-L-glutamate
   L-alanyl-L-glutamate + H2O ⇌ L-alanine + L-glutamate(1-)  (cytosol)
   Genes: 563191.3.peg.1885 or (563191.3.peg.207 and 563191.3.peg.408)

4. Hydrolysis of L-alanylglycine
   L-alanylglycine + H2O ⇌ L-alanine + Glycine  (cytosol)
   Genes: 563191.3.peg.1885 or (563191.3.peg.207 and 563191.3.peg.408)

5. Hydrolysis of L-alanyl-L-histidine
   L-alanyl-L-histidine + H2O ⇌ L-alanine + L-histidine  (cytosol)
   Genes: 563191.3.peg.1885 or (563191.3.peg.207 and 563191.3.peg.408)

6. Hydrolysis of L-alanyl-L-leucine
   L-alanyl-L-leucine + H2O ⇌ L-alanine + L-leucine  (cytosol)
   Genes: 563191.3.peg.1885 or (563191.3.peg.207 and 563191.3.peg.408)

7. Hydrolysis of L-alanyl-L-threonine
   L-alanyl-L-threonine + H2O ⇌ L-alanine + L-threonine  (cytosol)
   Genes: 563191.3.peg.1885 or (563191.3.peg.207 and 563191.3.peg.408)

8. Hydrolysis of L-methionyl-L-alanine
   H2O + L-methionyl-L-alanine ⇌ L-alanine + L-methionine  (cytosol)
   Genes: 563191.3.peg.1885 or (563191.3.peg.207 and 563191.3.peg.408)

9. Hydrolysis of Glycyl-L-methionine
   Glycyl-L-methionine + H2O ⇌ Glycine + L-methionine  (cytosol)
   Genes: 563191.3.peg.1885 or (563191.3.peg.207 and 563191.3.peg.408)

10. Hydrolysis of Glycyl-L-asparagine
   Glycyl-L-asparagine + H2O ⇌ L-asparagine + Glycine  (cytosol)
   Genes: 563191.3.peg.1885 or (563191.3.peg.207 and 563191.3.peg.408)

11. Hydrolysis of Glycyl-L-aspartate
   Glycyl-L-aspartate + H2O ⇌ L-aspartate(1-) + Glycine  (cytosol)
   Genes: 563191.3.peg.1885 or (563191.3.peg.207 and 563191.3.peg.408)

12. Hydrolysis of Glycyl-L-glutamine
   Glycyl-L-glutamine + H2O ⇌ L-glutamine + Glycine  (cytosol)
   Genes: 563191.3.peg.1885 or (563191.3.peg.207 and 563191.3.peg.408)

13. Hydrolysis of Glycyl-L-glutamate
   Glycyl-L-glutamate + H2O ⇌ L-glutamate(1-) + Glycine  (cytosol)
   Genes: 563191.3.peg.1885 or (563191.3.peg.207 and 563191.3.peg.408)

14. Hydrolysis of Glycylleucine, EC 3.4.11.2
   Glycylleucine + H2O ⇌ Glycine + L-leucine  (cytosol)
   Genes: 563191.3.peg.1885 or (563191.3.peg.207 and 563191.3.peg.408)

15. Hydrolysis of Glycylphenylalanine, EC 3.4.11.2, 3.4.13
   Glycylphenylalanine + H2O ⇌ Glycine + L-phenylalanine  (cytosol)
   Genes: 563191.3.peg.1885 or (563191.3.peg.207 and 563191.3.peg.408)

16. Hydrolysis of Prolylglycine, EC 3.4.13.18
   Glycylproline + H2O ⇌ Glycine + L-proline  (cytosol)
   Genes: 563191.3.peg.1885 or (563191.3.peg.207 and 563191.3.peg.408)

17. Hydrolysis of Glycyl-L-tyrosine
   Glycyl-L-tyrosine + H2O ⇌ Glycine + L-tyrosine  (cytosol)
   Genes: 563191.3.peg.1885 or (563191.3.peg.207 and 563191.3.peg.408)

18. Gly-Cys aminopeptidase
   Gly-Cys + H2O → L-cysteine + Glycine  (cytosol)
   Genes: 563191.3.peg.1885 or (563191.3.peg.207 and 563191.3.peg.408)

Genes: 563191.3.peg.1885, 563191.3.peg.207, 563191.3.peg.408